One subsystem of Path2Models BMID000000140906, a genome-scale metabolic model of Corynebacterium diphtheriae (strain CDCE 8392): 2 reactions and 4 genes.
The model assigns no subsystems; reactions are grouped by the KEGG pathway of their KEGG reaction, so a group may be only a fragment of its pathway. Arrows are two-way because the pipeline did not curate directions.

- H(+) + D-alanyl-D-alanine + ADP + phosphate <-> 2 D-alanine zwitterion + ATP in the intracellular. D-alanine:D-alanine ligase (ADP-forming) (EC 6.3.2.4), encoded by CDCE8392_1033 or MetaCyc_GHJP_1058_MONOMER.
- D-alanine zwitterion <-> L-alanine zwitterion in the intracellular. alanine racemase (EC 5.1.1.1), encoded by CDCE8392_0513 or MetaCyc_GHJP_530_MONOMER.

Genes: CDCE8392_1033, MetaCyc_GHJP_1058_MONOMER, CDCE8392_0513, MetaCyc_GHJP_530_MONOMER

Subsystem: D-Alanine metabolism